One subsystem of 1309.182 (emmamglass/ProbioticsAndWomensHealth), a genome-scale metabolic model of Streptococcus mutans: 3 reactions and 2 genes.
The model file names no subsystems; reactions are grouped by the subsystem or pathway that their identifiers have in BiGG, VMH, KEGG or MetaCyc, so a group may be only a fragment of its pathway.
Identifiers like smc:SmuNN2025_1443 are KEGG genes, often of other species, which seem to stand in for this genome's matching genes.

reaction | equation | compartment | EC | gene rule | PMID
2,5-Diaminohexanoate:NAD+ oxidoreductase (deaminating) | 2,5-Diaminohexanoate + H2O + NAD ⇌ 2-Amino-5-oxohexanoate + NADH + NH3 + H+ | cytosol | 1.4.1.12 | smc:SmuNN2025_1443 | -
2,5-Diaminohexanoate:NADP+ oxidoreductase (deaminating) | H2O + NADP + 2,5-Diaminohexanoate ⇌ NADPH + NH3 + H+ + 2-Amino-5-oxohexanoate | cytosol | 1.4.1.12 | smc:SmuNN2025_1443 | -
glutarate-semialdehyde:NAD+ oxidoreductase | 5-Oxopentanoate + H2O + NAD ⇌ Glutarate + NADH + 2 H+ | cytosol | 1.2.1.20 | smu:SMU_2127 | -

Subsystem: Lysine degradation